Cardiolipin Biosynthesis CL(22:5(7Z,10Z,13Z,16Z,19Z)/14:0/16:1(9Z)/20:3(11Z,14Z,17Z)) (SMP0673572)

Organism: Rattus norvegicus
Category: Metabolite Pathway / Metabolic

Summary:
Cardiolipin (CL) is an important component of the inner mitochondrial membrane where it constitutes about 20% of the total lipid composition. It is essential for the optimal function of numerous enzymes that are involved in mitochondrial energy metabolism (Wikipedia). Cardiolipin biosynthesis occurs mainly in the mitochondria, but there also exists an alternative synthesis route for CDP-diacylglycerol that takes place in the endoplasmic reticulum. This second route may supplement this pathway. All membrane-localized enzymes are coloured dark green in the image. First, dihydroxyacetone phosphate (or glycerone phosphate) from glycolysis is used by the cytosolic enzyme glycerol-3-phosphate dehydrogenase [NAD(+)] to synthesize sn-glycerol 3-phosphate. Second, the mitochondrial outer membrane enzyme glycerol-3-phosphate acyltransferase esterifies an acyl-group to the sn-1 position of sn-glycerol 3-phosphate to form 1-acyl-sn-glycerol 3-phosphate (lysophosphatidic acid or LPA). Third, the enzyme 1-acyl-sn-glycerol-3-phosphate acyltransferase converts LPA into phosphatidic acid (PA or 1,2-diacyl-sn-glycerol 3-phosphate) by esterifying an acyl-group to the sn-2 position of the glycerol backbone. PA is then transferred to the inner mitochondrial membrane to continue cardiolipin synthesis. Fourth, magnesium-dependent phosphatidate cytidylyltransferase catalyzes the conversion of PA into CDP-diacylglycerol. Fifth, CDP-diacylglycerol--glycerol-3-phosphate 3-phosphatidyltransferase synthesizes phosphatidylglycerophosphate (PGP). Sixth, phosphatidylglycerophosphatase and protein-tyrosine phosphatase dephosphorylates PGP to form phosphatidylglycerol (PG). Last, cardiolipin synthase catalyzes the synthesis of cardiolipin by transferring a phosphatidyl group from a second CDP-diacylglycerol to PG. It requires a divalent metal cation cofactor.

References:
PMID 15057822, PMID 22673903, PMID 15489334, PMID 15632090